Fatty acid degradation in Leptospira biflexa serovar Patoc (strain Patoc 1 / Ames)
Subsystem of Path2Models BMID000000141682, a genome-scale metabolic model of Leptospira biflexa serovar Patoc (strain Patoc 1 / Ames). It holds 19 reactions and 15 genes.
The model assigns no subsystems; reactions are grouped by the KEGG pathway of their KEGG reaction, so a group may be only a fragment of its pathway. Arrows are two-way because the pipeline did not curate directions.

- H2O + crotonoyl-CoA(4-) <=> (S)-3-hydroxybutanoyl-CoA(4-) in the intracellular. (S)-3-Hydroxybutanoyl-CoA hydro-lyase (EC 4.2.1.-, 4.2.1.116, 4.2.1.17, 4.2.1.55), encoded by LBF_1328 or LBF_0894.
- H(+) + crotonoyl-CoA(4-) + FADH2 <=> H(+) + butanoyl-CoA + FAD in the intracellular. Butanoyl-CoA:oxygen 2-oxidoreductase (EC 1.3.3.6, 1.3.8.1, 1.3.8.7, 1.3.99.-, 1.3.99.2, 1.3.99.3), encoded by LBF_0057 or LBF_2232 or LBF_3219.
- CoA + 3-oxohexanoyl-CoA <=> acetyl-CoA(4-) + butanoyl-CoA in the intracellular. butanoyl-CoA:acetyl-CoA C-butanoyltransferase (EC 2.3.1.155, 2.3.1.16, 2.3.1.9), encoded by LBF_0344 or LBF_0577 or LBF_1737 or LBF_3287.
- CoA + acetoacetyl-CoA(4-) <=> 2 acetyl-CoA(4-) in the intracellular. Acetyl-CoA:acetyl-CoA C-acetyltransferase (EC 2.3.1.16, 2.3.1.9), encoded by LBF_0344 or LBF_0577 or LBF_1737 or LBF_3287.
- H2O + trans-hex-2-enoyl-CoA <=> (S)-3-hydroxyhexanoyl-CoA in the intracellular. (S)-Hydroxyhexanoyl-CoA hydro-lyase (EC 4.2.1.-, 4.2.1.17, 4.2.1.74), encoded by LBF_1328.
- H(+) + FADH2 + trans-hex-2-enoyl-CoA <=> H(+) + hexanoyl-CoA + FAD in the intracellular. Hexanoyl-CoA:(acceptor) 2,3-oxidoreductase (EC 1.3.3.6, 1.3.8.1, 1.3.8.7, 1.3.8.8, 1.3.99.-, 1.3.99.13, 1.3.99.2, 1.3.99.3), encoded by LBF_0057 or LBF_2232 or LBF_3219.
- H(+) + octanoyl-CoA(4-) + FAD <=> H(+) + FADH2 + trans-oct-2-enoyl-CoA in the intracellular. Octanoyl-CoA:oxygen 2-oxidoreductase (EC 1.3.3.6, 1.3.8.7, 1.3.8.8, 1.3.99.-, 1.3.99.13, 1.3.99.3), encoded by LBF_0057 or LBF_2232 or LBF_3219.
- H2O + trans-oct-2-enoyl-CoA <=> (S)-3-hydroxyoctanoyl-CoA in the intracellular. (S)-Hydroxyoctanoyl-CoA hydro-lyase (EC 4.2.1.17, 4.2.1.74), encoded by LBF_1328.
- H2O + trans-dec-2-enoyl-CoA <=> (S)-3-hydroxydecanoyl-CoA in the intracellular. (S)-Hydroxydecanoyl-CoA hydro-lyase (EC 4.2.1.17, 4.2.1.74), encoded by LBF_1328.
- H(+) + FADH2 + trans-dec-2-enoyl-CoA <=> H(+) + decanoyl-CoA + FAD in the intracellular. Decanoyl-CoA:(acceptor) 2,3-oxidoreductase (EC 1.3.3.6, 1.3.8.7, 1.3.8.8, 1.3.99.-, 1.3.99.13, 1.3.99.3), encoded by LBF_0057 or LBF_2232 or LBF_3219.
- H(+) + lauroyl-CoA(4-) + FAD <=> H(+) + FADH2 + trans-dodec-2-enoyl-CoA(4-) in the intracellular. Lauroyl-CoA:(acceptor) 2,3-oxidoreductase (EC 1.3.3.6, 1.3.8.7, 1.3.8.8, 1.3.99.-, 1.3.99.13, 1.3.99.3), encoded by LBF_0057 or LBF_2232 or LBF_3219.
- H2O + trans-dodec-2-enoyl-CoA(4-) <=> (S)-3-hydroxylauroyl-CoA in the intracellular. (S)-3-Hydroxydodecanoyl-CoA hydro-lyase (EC 4.2.1.17, 4.2.1.74), encoded by LBF_1328.
- H(+) + myristoyl-CoA(4-) + FAD <=> H(+) + FADH2 + trans-tetradec-2-enoyl-CoA in the intracellular. Tetradecanoyl-CoA:(acceptor) 2,3-oxidoreductase (EC 1.3.3.6, 1.3.8.7, 1.3.8.8, 1.3.8.9, 1.3.99.-, 1.3.99.13, 1.3.99.3), encoded by LBF_0057 or LBF_2232 or LBF_3219.
- H2O + trans-tetradec-2-enoyl-CoA <=> (S)-3-hydroxytetradecanoyl-CoA in the intracellular. (S)-3-Hydroxytetradecanoyl-CoA hydro-lyase (EC 4.2.1.17, 4.2.1.74), encoded by LBF_1328.
- H(+) + palmitoyl-CoA + FAD <=> H(+) + FADH2 + (E)-hexadec-2-enoyl-CoA in the intracellular. Palmitoyl-CoA:oxygen 2-oxidoreductase (EC 1.3.3.6, 1.3.8.7, 1.3.8.8, 1.3.8.9, 1.3.99.-, 1.3.99.13, 1.3.99.3), encoded by LBF_0057 or LBF_2232 or LBF_3219.
- H2O + (E)-hexadec-2-enoyl-CoA <=> (S)-3-hydroxypalmitoyl-CoA in the intracellular. (S)-3-Hydroxyhexadecanoyl-CoA hydro-lyase (EC 4.2.1.17, 4.2.1.74), encoded by LBF_1328.
- diphosphate(3-) + AMP + palmitoyl-CoA <=> palmitate + CoA + ATP in the intracellular. Palmitate:CoA ligase (AMP-forming) (EC 6.2.1.12, 6.2.1.3), encoded by LBF_0107 or LBF_0326 or LBF_1590.
- H(+) + NADH(2-) + aldehyde <=> NAD(+) + a primary alcohol in the intracellular. primary_alcohol:NAD+ oxidoreductase (EC 1.1.1.1, 1.1.1.71), encoded by LBF_1272 or LBF_3179.
- H2O + aldehyde + NAD(+) <=> 2 H(+) + NADH(2-) + fatty acid anion in the intracellular. Aldehyde:NAD+ oxidoreductase (EC 1.2.1.3, 1.2.1.5), encoded by LBF_2843.